octane oxidation in an organism or community that the file does not name
Subsystem of CHOtestFastaAA_SEED_model (natJimenez/eukaryo_methods), a genome-scale metabolic model of an organism or community that the file does not name. It holds 3 reactions and 16 genes.
The model file names no subsystems; reactions are grouped by the subsystem or pathway that their identifiers have in BiGG, VMH, KEGG or MetaCyc, so a group may be only a fragment of its pathway.

1. octanoyl CoA ligase d0, EC 6.2.1.3
   ATP + CoA + octanoate -> PPi + AMP + H+ + Octanoyl-CoA  (stroma_0)
   Genes: EGW05743.1 or EGW07632.1 or EGV94850.1 or EGV92075.1 or EGW02775.1 or EGW05205.1 or EGW02630.1 or EGW01951.1 or EGW14392.1 or EGW04828.1 or EGW01754.1 or EGW13805.1 or EGW06457.1 or EGW13058.1 or EGW04701.1 or EGV91813.1

2. octanoyl CoA ligase r0, EC 6.2.1.3
   ATP + CoA + octanoate -> PPi + AMP + H+ + Octanoyl-CoA  (endoplasmic_Reticulum_0)
   Genes: EGW04701.1 or EGV91813.1 or EGW13058.1 or EGW06457.1 or EGW01754.1 or EGW13805.1 or EGW04828.1 or EGW14392.1 or EGW01951.1 or EGW02630.1 or EGW05205.1 or EGW02775.1 or EGV94850.1 or EGV92075.1 or EGW07632.1 or EGW05743.1

3. octanoyl CoA ligase x0, EC 6.2.1.3
   ATP + CoA + octanoate -> PPi + AMP + H+ + Octanoyl-CoA  (peroxisome_0)
   Genes: EGW04701.1 or EGV91813.1 or EGW13058.1 or EGW06457.1 or EGW01754.1 or EGW13805.1 or EGW04828.1 or EGW14392.1 or EGW01951.1 or EGW02630.1 or EGW05205.1 or EGW02775.1 or EGV92075.1 or EGV94850.1 or EGW07632.1 or EGW05743.1

Genes: EGW05743.1, EGW07632.1, EGV94850.1, EGV92075.1, EGW02775.1, EGW05205.1, EGW02630.1, EGW01951.1, EGW14392.1, EGW04828.1, EGW01754.1, EGW13805.1, EGW06457.1, EGW13058.1, EGW04701.1, EGV91813.1